One subsystem of Path2Models BMID000000141239, a genome-scale metabolic model of Clostridium beijerinckii (strain ATCC 51743 / NCIMB 8052): 31 reactions and 61 genes.
The model assigns no subsystems; reactions are grouped by the KEGG pathway of their KEGG reaction, so a group may be only a fragment of its pathway. Arrows are two-way because the pipeline did not curate directions.

- ATP + L-aspartate(1-) ⇌ 4-phosphonato-L-aspartic acid(2-) + ADP in the intracellular. ATP:L-aspartate 4-phosphotransferase (EC 2.7.2.4), encoded by Cbei_1211 or Cbei_4207 or MetaCyc_GHL5_1283_MONOMER or MetaCyc_GHL5_4309_MONOMER. KEGG R00480.
- H(+) + 4-phosphonato-L-aspartic acid(2-) + NADPH ⇌ L-aspartate 4-semialdehyde + NADP(+) + phosphate in the intracellular. L-Aspartate-4-semialdehyde:NADP+ oxidoreductase (phosphorylating) (EC 1.2.1.11), encoded by Cbei_0518 or Cbei_1797 or MetaCyc_GHL5_583_MONOMER or MetaCyc_GHL5_1876_MONOMER. KEGG R02291.
- H(+) + NADH(2-) + L-aspartate 4-semialdehyde ⇌ L-homoserine zwitterion + NAD(+) in the intracellular. L-Homoserine:NAD+ oxidoreductase (EC 1.1.1.3), encoded by Cbei_1551. KEGG R01773.
- H(+) + O-phosphonato-L-homoserine(2-) + ADP ⇌ ATP + L-homoserine zwitterion in the intracellular. ATP:L-homoserine O-phosphotransferase (EC 2.7.1.39), encoded by Cbei_1294 or MetaCyc_GHL5_1366_MONOMER. KEGG R01771.
- H(+) + L-aspartate 4-semialdehyde + NADPH ⇌ L-homoserine zwitterion + NADP(+) in the intracellular. L-homoserine:NADP+ oxidoreductase (EC 1.1.1.3), encoded by Cbei_1551 or MetaCyc_GHL5_1627_MONOMER. KEGG R01775.
- H2O + betaine aldehyde + NADP(+) ⇌ 2 H(+) + betaine + NADPH in the intracellular. p-Cumic alcohol:NADP+ oxidoreductase (EC 1.2.1.8), encoded by Cbei_4936. KEGG R02566.
- H2O + betaine aldehyde + NAD(+) ⇌ 2 H(+) + NADH(2-) + betaine in the intracellular. p-cumic alcohol:NAD+ oxidoreductase (EC 1.2.1.3, 1.2.1.8), encoded by Cbei_4936. KEGG R02565.
- homocysteine zwitterion + betaine ⇌ N,N-dimethylglycine zwitterion + L-methionine zwitterion in the intracellular. Trimethylaminoacetate:L-homosysteine S-methyltransferase (EC 2.1.1.5), encoded by Cbei_1402 or Cbei_1828 or Cbei_2329 or Cbei_3100. KEGG R02821.
- H(+) + NADH(2-) + 3-phospho-hydroxypyruvate ⇌ 3-phospho-D-glycerate + NAD(+) in the intracellular. 3-Phospho-D-glycerate:NAD+ 2-oxidoreductase (EC 1.1.1.95), encoded by Cbei_4927. KEGG R01513.
- 3-phospho-D-glycerate ⇌ 2-phospho-D-glycerate in the intracellular. 2-Phospho-D-glycerate 2,3-phosphomutase (EC 5.4.2.1, 5.4.2.4), encoded by Cbei_0600 or Cbei_1719 or Cbei_1759 or Cbei_2798 or Cbei_3168 or Cbei_3922 or MetaCyc_GHL5_665_MONOMER or MetaCyc_GHL5_1339_MONOMER or MetaCyc_GHL5_1795_MONOMER or MetaCyc_GHL5_1838_MONOMER or MetaCyc_GHL5_1908_MONOMER or MetaCyc_GHL5_2886_MONOMER or MetaCyc_GHL5_3263_MONOMER or MetaCyc_GHL5_3523_MONOMER or MetaCyc_GHL5_4021_MONOMER. KEGG R01518.
- H(+) + 2-phospho-D-glycerate + ADP ⇌ D-glycerate + ATP in the intracellular. ATP:(R)-glycerate 2-phosphotransferase (EC 2.7.1.165, 2.7.1.31), encoded by MetaCyc_GHL5_4581_MONOMER. KEGG R08572.
- H(+) + 3-phospho-D-glycerate + ADP ⇌ D-glycerate + ATP in the intracellular. ATP:(R)-glycerate 3-phosphotransferase (EC 2.7.1.31), encoded by Cbei_4479 or MetaCyc_GHL5_4581_MONOMER. KEGG R01514.
- H(+) + NADH(2-) + 3-hydroxypyruvate ⇌ D-glycerate + NAD(+) in the intracellular. D-Glycerate:NAD+ 2-oxidoreductase (EC 1.1.1.26, 1.1.1.29, 1.1.1.79, 1.1.1.81), encoded by Cbei_1946. KEGG R01388.
- H(+) + 3-hydroxypyruvate + NADPH ⇌ D-glycerate + NADP(+) in the intracellular. D-Glycerate:NADP+ 2-oxidoreductase (EC 1.1.1.79, 1.1.1.81, 1.1.1.92), encoded by Cbei_1946. KEGG R01392.
- 2 H(+) + NADH(2-) + L-2-amino-3-oxobutanoate ⇌ L-threonine zwitterion + NAD(+) in the intracellular. L-threonine:NAD+ oxidoreductase (EC 1.1.1.103), no gene assigned. KEGG R01465.
- NH4(+) + 2-oxobutanoate ⇌ L-threonine zwitterion in the intracellular. L-threonine ammonia-lyase (2-oxobutanoate-forming) (EC 4.3.1.19), encoded by Cbei_1562 or MetaCyc_GHL5_1638_MONOMER. KEGG R00996.
- glycine + acetaldehyde ⇌ L-threonine zwitterion in the intracellular. L-threonine acetaldehyde-lyase (glycine-forming) (EC 4.1.2.48, 4.1.2.5), encoded by Cbei_4155 or MetaCyc_GHL5_4257_MONOMER. KEGG R00751.
- O-phosphonato-L-homoserine(2-) + H2O ⇌ L-threonine zwitterion + phosphate in the intracellular. O-phospho-L-homoserine phosphate-lyase (adding water;L-threonine-forming) (EC 4.2.3.1, 4.2.99.2), encoded by Cbei_1293 or MetaCyc_GHL5_1365_MONOMER. KEGG R01466.
- 2-oxoglutarate + O-phospho-L-serine ⇌ 3-phospho-hydroxypyruvate + L-glutamate in the intracellular. 3-Phosphoserine:2-oxoglutarate aminotransferase (EC 2.6.1.52), encoded by Cbei_0075 or MetaCyc_GHL5_85_MONOMER. KEGG R04173.
- H(+) + CMP + 3-sn-phosphatidyl-L-serine ⇌ a CDP-diacylglycerol + L-serine in the intracellular. CDP-diacylglycerol:L-serine 3-phosphatidyltransferase (EC 2.7.8.8), encoded by Cbei_0572 or MetaCyc_GHL5_637_MONOMER. KEGG R01800.
- (6R)-5,10-methylenetetrahydrofolate + H2O + glycine ⇌ L-serine + (6S)-5,6,7,8-tetrahydrofolate in the intracellular. 5,10-Methylenetetrahydrofolate:glycine hydroxymethyltransferase (EC 2.1.2.1), encoded by Cbei_1868 or MetaCyc_GHL5_1947_MONOMER or MetaCyc_GHL5_4257_MONOMER. KEGG R00945.
- NH4(+) + pyruvate ⇌ L-serine in the intracellular. L-serine ammonia-lyase (EC 4.2.1.13, 4.3.1.15, 4.3.1.17, 4.3.1.19), encoded by Cbei_2232 or Cbei_4498 or Cbei_4499 or Cbei_1562 or MetaCyc_GHL5_2320_MONOMER. KEGG R00220.
- H2O + D-glyceraldehyde 3-phosphate + L-tryptophan zwitterion ⇌ L-serine + (1S,2R)-1-C-(indol-3-yl)glycerol 3-phosphate(2-) in the intracellular. L-serine hydro-lyase [adding 1-C-(indol-3-yl)glycerol 3-phosphate; L-tryptophan and glyceraldehyde-3-phosphate-forming] (EC 4.2.1.20), encoded by Cbei_1754 or Cbei_1755 or MetaCyc_GHL5_1830_MONOMER. KEGG R02722.
- L-serine + glyoxylate ⇌ glycine + 3-hydroxypyruvate in the intracellular. L-Serine:glyoxylate aminotransferase (EC 2.6.1.45), encoded by Cbei_1868. KEGG R00588.
- glycine + acetaldehyde ⇌ L-allothreonine zwitterion in the intracellular. L-Allothreonine acetaldehyde-lyase (EC 4.1.2.48, 4.1.2.49, 4.1.2.5), encoded by Cbei_4155. KEGG R06171.
- pyruvate + L-serine ⇌ L-alanine zwitterion + 3-hydroxypyruvate in the intracellular. L-Serine:pyruvate aminotransferase (EC 2.6.1.51), encoded by MetaCyc_GHL5_825_MONOMER. KEGG R00585.
- H2O + L-cystathionine dizwitterion ⇌ homocysteine zwitterion + L-serine in the intracellular. L-serine hydro-lyase (adding homocysteine; L-cystathionine-forming) (EC 4.2.1.22), encoded by MetaCyc_GHL5_642_MONOMER or MetaCyc_GHL5_687_MONOMER or MetaCyc_GHL5_4458_MONOMER. KEGG R01290.
- H2O + O-phospho-L-serine ⇌ L-serine + phosphate in the intracellular. O-phospho-L-serine phosphohydrolase (EC 3.1.3.2, 3.1.3.26, 3.1.3.3, 3.1.3.8), no gene assigned. KEGG R00582.
- NH4(+) + dihydrolipoylprotein + (6R)-5,10-methylenetetrahydrofolate ⇌ (6S)-5,6,7,8-tetrahydrofolate + S(8)-aminomethyldihydrolipoylprotein in the intracellular. S-aminomethyldihydrolipoylprotein:(6S)-tetrahydrofolate aminomethyltransferase (ammonia-forming) (EC 2.1.2.10), encoded by Cbei_1868. KEGG R04125.
- H2O + L-cystathionine dizwitterion ⇌ NH4(+) + 2-oxobutanoate + L-cysteine zwitterion in the intracellular. L-cystathionine cysteine-lyase (deaminating; 2-oxobutanoate-forming) (EC 4.4.1.1), encoded by MetaCyc_GHL5_642_MONOMER. KEGG R01001.
- NH4(+) + hydrogen peroxide + methylglyoxal ⇌ ammonioacetone + H2O + dioxygen in the intracellular. aminoacetone:oxygen oxidoreductase(deaminating) (EC 1.4.3.21, 1.4.3.4), encoded by Cbei_2598 or Cbei_4105. KEGG R02529.

Subsystem: Glycine, serine and threonine metabolism